# Peptidoglycan biosynthesis - Bradyrhizobium sp. NDS-1
KEGG pathway bran00550
Organism: Bradyrhizobium sp. NDS-1 (Prokaryotes > Bacteria > Alphaproteobacteria > Bradyrhizobium)
Projected from a reference pathway through KEGG orthologs, so not all of it need apply to this organism.
Only part of this genome's gene assignments is listed here.
Class: Metabolism > Glycan biosynthesis and metabolism

Reactions
  UDP-N-acetyl-alpha-D-glucosamine => UDP-N-acetyl-3-(1-carboxyvinyl)-D-glucosamine. Phosphoenolpyruvate + UDP-N-acetyl-alpha-D-glucosamine <=> UDP-N-acetyl-3-(1-carboxyvinyl)-D-glucosamine + Orthophosphate (R00660, EC 2.5.1.7). Catalysed by UDP-N-acetylglucosamine 1-carboxyvinyltransferase: murA (RX330_00040).
  UDP-N-acetylmuramoyl-L-alanine => UDP-N-acetylmuramoyl-L-alanyl-D-glutamate. ATP + UDP-N-acetylmuramoyl-L-alanine + D-Glutamate <=> ADP + Orthophosphate + UDP-N-acetylmuramoyl-L-alanyl-D-glutamate (R02783, EC 6.3.2.9). Catalysed by UDP-N-acetylmuramoylalanine--D-glutamate ligase: murD (RX330_07110).
  UDP-N-acetylmuramoyl-L-alanyl-gamma-D-glutamyl-L-lysine + D-Alanyl-D-alanine => UDPMurNAc(oyl-L-Ala-D-gamma-Glu-L-Lys-D-Ala-D-Ala). ATP + UDP-N-acetylmuramoyl-L-alanyl-gamma-D-glutamyl-L-lysine + D-Alanyl-D-alanine <=> ADP + Orthophosphate + UDPMurNAc(oyl-L-Ala-D-gamma-Glu-L-Lys-D-Ala-D-Ala) (R04573, EC 6.3.2.10). Catalysed by UDP-N-acetylmuramoyl-tripeptide--D-alanyl-D-alanine ligase: murF (RX330_07100).
  UDPMurNAc(oyl-L-Ala-D-gamma-Glu-L-Lys-D-Ala-D-Ala) + di-trans,poly-cis-Undecaprenyl phosphate => MurAc(oyl-L-Ala-D-gamma-Glu-L-Lys-D-Ala-D-Ala)-diphospho-undecaprenol. UDPMurNAc(oyl-L-Ala-D-gamma-Glu-L-Lys-D-Ala-D-Ala) + di-trans,poly-cis-Undecaprenyl phosphate <=> UMP + MurAc(oyl-L-Ala-D-gamma-Glu-L-Lys-D-Ala-D-Ala)-diphospho-undecaprenol (R05629, EC 2.7.8.13). Catalysed by phospho-N-acetylmuramoyl-pentapeptide-transferase: mraY (RX330_07105).
  MurAc(oyl-L-Ala-D-gamma-Glu-L-Lys-D-Ala-D-Ala)-diphospho-undecaprenol => Undecaprenyl-diphospho-N-acetylmuramoyl-(N-acetylglucosamine)-L-alanyl-gamma-D-glutamyl-L-lysyl-D-alanyl-D-alanine. MurAc(oyl-L-Ala-D-gamma-Glu-L-Lys-D-Ala-D-Ala)-diphospho-undecaprenol + UDP-N-acetyl-alpha-D-glucosamine <=> Undecaprenyl-diphospho-N-acetylmuramoyl-(N-acetylglucosamine)-L-alanyl-gamma-D-glutamyl-L-lysyl-D-alanyl-D-alanine + UDP (R05662, EC 2.4.1.227). Catalysed by UDP-N-acetylglucosamine--N-acetylmuramyl-(pentapeptide) pyrophosphoryl-undecaprenol N-acetylglucosamine transferase: murG (RX330_07120).
  UDP-N-acetylmuramoyl-L-alanyl-gamma-D-glutamyl-meso-2,6-diaminopimelate + D-Alanyl-D-alanine => UDP-N-acetylmuramoyl-L-alanyl-D-glutamyl-6-carboxy-L-lysyl-D-alanyl-D-alanine. ATP + UDP-N-acetylmuramoyl-L-alanyl-gamma-D-glutamyl-meso-2,6-diaminopimelate + D-Alanyl-D-alanine <=> ADP + Orthophosphate + UDP-N-acetylmuramoyl-L-alanyl-D-glutamyl-6-carboxy-L-lysyl-D-alanyl-D-alanine (R04617, EC 6.3.2.10). Catalysed by UDP-N-acetylmuramoyl-tripeptide--D-alanyl-D-alanine ligase: murF.
  UDP-N-acetylmuramoyl-L-alanyl-D-glutamyl-6-carboxy-L-lysyl-D-alanyl-D-alanine + di-trans,poly-cis-Undecaprenyl phosphate => Undecaprenyl-diphospho-N-acetylmuramoyl-L-alanyl-D-glutamyl-meso-2,6-diaminopimeloyl-D-alanyl-D-alanine. UDP-N-acetylmuramoyl-L-alanyl-D-glutamyl-6-carboxy-L-lysyl-D-alanyl-D-alanine + di-trans,poly-cis-Undecaprenyl phosphate <=> UMP + Undecaprenyl-diphospho-N-acetylmuramoyl-L-alanyl-D-glutamyl-meso-2,6-diaminopimeloyl-D-alanyl-D-alanine (R05630, EC 2.7.8.13). Catalysed by phospho-N-acetylmuramoyl-pentapeptide-transferase: mraY.
  Undecaprenyl-diphospho-N-acetylmuramoyl-L-alanyl-D-glutamyl-meso-2,6-diaminopimeloyl-D-alanyl-D-alanine => Undecaprenyl-diphospho-N-acetylmuramoyl-(N-acetylglucosamine)-L-alanyl-D-glutamyl-meso-2,6-diaminopimeloyl-D-alanyl-D-alanine. Undecaprenyl-diphospho-N-acetylmuramoyl-L-alanyl-D-glutamyl-meso-2,6-diaminopimeloyl-D-alanyl-D-alanine + UDP-N-acetyl-alpha-D-glucosamine <=> Undecaprenyl-diphospho-N-acetylmuramoyl-(N-acetylglucosamine)-L-alanyl-D-glutamyl-meso-2,6-diaminopimeloyl-D-alanyl-D-alanine + UDP (R05032, EC 2.4.1.227). Catalysed by UDP-N-acetylglucosamine--N-acetylmuramyl-(pentapeptide) pyrophosphoryl-undecaprenol N-acetylglucosamine transferase: murG.

Other genes on the map
  ftsW (RX330_07115): peptidoglycan glycosyltransferase [K03588; EC 2.4.99.28]
  mtgA (RX330_35215): peptidoglycan glycosyltransferase [K03814; EC 2.4.99.28]
  pbpC (RX330_19770): penicillin-binding protein 1C [K05367; EC 2.4.99.28]
